One subsystem of AGORA2 Blautia torques ERR2230088, a genome-scale metabolic model of Blautia torques ERR2230088, version 2.01: 11 reactions and 10 genes.

reaction | equation | compartment | EC | gene rule | PMID
adenylsuccinate lyase | N6-(1,2-Dicarboxyethyl)-AMP <-> AMP + Fumarate | cytosol | 4.3.2.2 | ERR2230088.contigs.RAST.CDS.1348 | -
adenylosuccinate lyase | (S)-2-[5-Amino-1-(5-phospho-D-ribosyl)imidazole-4-carboxamido]succinate <-> 5-Amino-1-(5-Phospho-D-ribosyl)imidazole-4-carboxamide + Fumarate | cytosol | 4.3.2.2 | ERR2230088.contigs.RAST.CDS.1348 | -
Phosphoribosylaminoimidazolecarboxamide Formyltransferase | 10-Formyltetrahydrofolate + 5-Amino-1-(5-Phospho-D-ribosyl)imidazole-4-carboxamide <-> 5-Formamido-1-(5-phospho-D-ribosyl)imidazole-4-carboxamide + 5,6,7,8-Tetrahydrofolate | cytosol | 2.1.2.3 | ERR2230088.contigs.RAST.CDS.893 and ERR2230088.contigs.RAST.CDS.893 | -
IMP Cyclohydrolase | H2O + IMP <-> 5-Formamido-1-(5-phospho-D-ribosyl)imidazole-4-carboxamide | cytosol | 2.1.2.3, 3.5.4.10 | ERR2230088.contigs.RAST.CDS.893 and ERR2230088.contigs.RAST.CDS.893 | -
Glutamine Phosphoribosyldiphosphate Amidotransferase | L-glutamine + H2O + 5-Phospho-alpha-D-ribose 1-diphosphate -> L-glutamate + Diphosphate + 5-Phospho-beta-D-ribosylamine | cytosol | 2.4.2.14 | ERR2230088.contigs.RAST.CDS.2486 or ERR2230088.contigs.RAST.CDS.2102 | -
phosphoribosylglycinamide synthetase | ATP + Glycine + 5-Phospho-beta-D-ribosylamine -> ADP + N1-(5-Phospho-D-ribosyl)glycinamide + H+ + phosphate | cytosol | 6.3.4.13 | ERR2230088.contigs.RAST.CDS.136 | -
phosphoribosylglycinamide formyltransferase, irreversible | 10-Formyltetrahydrofolate + N1-(5-Phospho-D-ribosyl)glycinamide -> N2-Formyl-N1-(5-phospho-D-ribosyl)glycinamide + H+ + 5,6,7,8-Tetrahydrofolate | cytosol | 2.1.2.2 | ERR2230088.contigs.RAST.CDS.135 | -
Phosphoribosylformylglycinamidine Synthase | ATP + N2-Formyl-N1-(5-phospho-D-ribosyl)glycinamide + L-glutamine + H2O -> ADP + 2-(Formamido)-N1-(5-phospho-D-ribosyl)acetamidine + L-glutamate + H+ + phosphate | cytosol | 6.3.5.3 | ERR2230088.contigs.RAST.CDS.2365 and unknown gene and ERR2230088.contigs.RAST.CDS.2365 | -
phosphoribosylaminoimidazole synthase | ATP + 2-(Formamido)-N1-(5-phospho-D-ribosyl)acetamidine -> ADP + 5-amino-1-(5-phospho-D-ribosyl)imidazole + 2 H+ + phosphate | cytosol | 6.3.3.1 | ERR2230088.contigs.RAST.CDS.134 | -
Phosphoribosylaminoimidazole carboxylase | 5-amino-1-(5-phospho-D-ribosyl)imidazole + ATP + Bicarbonate -> 5-amino-1-(5-phospho-D-ribosyl)imidazole-4-carboxylate + ADP + H+ + phosphate | cytosol | 4.1.1.21 | ERR2230088.contigs.RAST.CDS.133 and unknown gene | -
phosphoribosylaminoimidazolesuccinocarboxamide synthase | 5-amino-1-(5-phospho-D-ribosyl)imidazole-4-carboxylate + L-aspartate + ATP -> (S)-2-[5-Amino-1-(5-phospho-D-ribosyl)imidazole-4-carboxamido]succinate + ADP + H+ + phosphate | cytosol | 6.3.2.6 | ERR2230088.contigs.RAST.CDS.1349 | -

Subsystem: Purine synthesis